Path2Models BMID000000140837: Lipoic acid metabolism
Organism: Brucella abortus (strain S19)
4 reactions and 2 genes.
The model assigns no subsystems; reactions are grouped by the KEGG pathway of their KEGG reaction, so a group may be only a fragment of its pathway. Arrows are two-way because the pipeline did not curate directions.

1. protein N6-(octanoyl)lysine:sulfur sulfurtransferase, EC 2.8.1.8
   2 5'-deoxyadenosine + 2 L-methionine zwitterion + a [lipoyl-carrier protein] N6-lipoyl-L-lysine <=> 2 S-adenosyl-L-methionine + Protein N6-(octanoyl)lysine + 2 a sulfur acceptor  (intracellular)
   Genes: BAbS19_I10650

2. octanoyl-[acp]:protein N6-octanoyltransferase, EC 2.3.1.181
   apoprotein + octanoyl-[acyl-carrier protein] <=> Protein N6-(octanoyl)lysine + holo-[acyl-carrier protein]  (intracellular)
   Genes: BAbS19_II06080

3. lipoyl-[acp]:protein N6-lipoyltransferase, EC 2.3.1.181
   holo-[acyl-carrier protein] + a [lipoyl-carrier protein] N6-lipoyl-L-lysine <=> Lipoyl-[acp] + apoprotein  (intracellular)
   Genes: BAbS19_II06080

4. octanoyl-[acp]:sulfur sulfurtransferase, EC 2.8.1.8
   2 5'-deoxyadenosine + 2 L-methionine zwitterion + Lipoyl-[acp] <=> 2 S-adenosyl-L-methionine + 2 a sulfur acceptor + octanoyl-[acyl-carrier protein]  (intracellular)
   Genes: BAbS19_I10650

Genes: BAbS19_I10650, BAbS19_II06080